Citrate cycle (TCA cycle) in Haemophilus influenzae F3047
Subsystem of Path2Models BMID000000141952, a genome-scale metabolic model of Haemophilus influenzae F3047. It holds 22 reactions and 26 genes.
The model assigns no subsystems; reactions are grouped by the KEGG pathway of their KEGG reaction, so a group may be only a fragment of its pathway. Arrows are two-way because the pipeline did not curate directions.

1. oxalosuccinate carboxy-lyase (2-oxoglutarate-forming) (MNXR5404_i), EC 1.1.1.41, 1.1.1.42, 4.1.1.-
   H(+) + oxalatosuccinate(3-) <=> CO(2) + 2-oxoglutarate  (intracellular)

2. R00621 (MNXR59171_i), EC 1.2.4.2
   2 H(+) + 2-oxoglutarate + Thiamine diphosphate <=> CO(2) + 3-Carboxy-1-hydroxypropyl-ThPP  (intracellular)
   Genes: HICON_14390 or HICON_14400 or HICON_14660

3. R03316 (MNXR59473_i), EC 1.2.4.2
   [Dihydrolipoyllysine-residue succinyltransferase] S-succinyldihydrolipoyllysine + Thiamine diphosphate <=> 3-Carboxy-1-hydroxypropyl-ThPP + Enzyme N6-(lipoyl)lysine  (intracellular)
   Genes: HICON_14390 or HICON_14400 or HICON_14660

4. R03270 (MNXR59470_i), EC 1.2.4.1
   H(+) + [Dihydrolipoyllysine-residue acetyltransferase] S-acetyldihydrolipoyllysine + Thiamine diphosphate <=> 2-Hydroxyethyl-ThPP + Enzyme N6-(lipoyl)lysine  (intracellular)
   Genes: HICON_14680 or HICON_14660 or HICON_14670

5. pyruvate:thiamin diphosphate acetaldehydetransferase (decarboxylating) (MNXR59103_i), EC 1.2.4.1, 2.2.1.6, 4.1.1.1
   H(+) + H(+) + pyruvate + Thiamine diphosphate <=> CO(2) + 2-Hydroxyethyl-ThPP  (intracellular)
   Genes: HICON_14680 or HICON_00170 or HICON_00180 or HICON_06610 or HICON_14660 or HICON_14670

6. ATP:oxaloacetate carboxy-lyase (transphosphorylating;phosphoenolpyruvate-forming) (MNXR4383_i), EC 4.1.1.49
   CO(2) + ADP + phosphoenolpyruvate <=> ATP + oxaloacetate  (intracellular)
   Genes: HICON_05950 or HICON_00690 or MetaCyc_GJ9O_318_MONOMER or MetaCyc_GJ9O_1680_MONOMER

7. (S)-malate:NAD+ oxidoreductase (MNXR3464_i), EC 1.1.1.299, 1.1.1.37, 1.1.1.38
   H(+) + NADH(2-) + oxaloacetate <=> NAD(+) + (S)-malate  (intracellular)
   Genes: HICON_00870 or MetaCyc_GJ9O_1698_MONOMER

8. (S)-malate hydro-lyase (fumarate-forming) (MNXR2338_i), EC 4.2.1.2
   H2O + fumarate(2-) <=> (S)-malate  (intracellular)
   Genes: HICON_17150 or MetaCyc_GJ9O_1456_MONOMER

9. enzyme N6-(dihydrolipoyl)lysine:NAD+ oxidoreductase (MNXR60456_i), EC 1.8.1.4
   H(+) + NADH(2-) + Enzyme N6-(lipoyl)lysine <=> dihydrolipoylprotein + NAD(+)  (intracellular)
   Genes: HICON_14660 or HICON_14390 or HICON_14400 or HICON_14670 or HICON_14680

10. acetyl-CoA:enzyme N6-(dihydrolipoyl)lysine S-acetyltransferase (MNXR15075_i), EC 2.3.1.12
   dihydrolipoylprotein + acetyl-CoA(4-) <=> CoA + [Dihydrolipoyllysine-residue acetyltransferase] S-acetyldihydrolipoyllysine  (intracellular)
   Genes: HICON_14670 or HICON_14660 or HICON_14680

11. succinyl-CoA:enzyme N6-(dihydrolipoyl)lysine S-succinyltransferase (MNXR15076_i), EC 2.3.1.61
   dihydrolipoylprotein + succinyl-CoA(5-) <=> CoA + [Dihydrolipoyllysine-residue succinyltransferase] S-succinyldihydrolipoyllysine  (intracellular)
   Genes: HICON_14400 or HICON_14390 or HICON_14660

12. GTP:oxaloacetate carboxy-lyase (adding GTP;phosphoenolpyruvate-forming) (MNXR55831_i), EC 4.1.1.32
   H(+) + oxaloacetate + GTP <=> CO(2) + GDP(2-) + phosphoenolpyruvate  (intracellular)
   Genes: HICON_00690 or HICON_05950 or MetaCyc_GJ9O_318_MONOMER or MetaCyc_GJ9O_1680_MONOMER

13. pyruvate:ferredoxin 2-oxidoreductase (CoA-acetylating) (MNXR56605_i), EC 1.2.7.-, 1.2.7.1
   H(+) + CO(2) + reduced ferredoxin + acetyl-CoA(4-) <=> CoA + oxidized ferredoxin + pyruvate  (intracellular)
   Genes: HICON_12950 or HICON_14660 or HICON_14670 or HICON_14680

14. 2-oxoglutarate:ferredoxin oxidoreductase (decarboxylating) (MNXR3972_i), EC 1.2.7.3
   2 H(+) + CO(2) + 2 reduced ferredoxin + succinyl-CoA(5-) <=> CoA + 2 oxidized ferredoxin + 2-oxoglutarate  (intracellular)
   Genes: HICON_14390 or HICON_14400 or HICON_14660

15. ITP:oxaloacetate carboxy-lyase (adding ITP; phosphoenolpyruvate-forming) (MNXR57656_i), EC 4.1.1.32, 4.1.1.49
   H(+) + CO(2) + phosphoenolpyruvate + IDP <=> ITP(3-) + oxaloacetate  (intracellular)
   Genes: HICON_00690 or HICON_05950

16. Succinate:CoA ligase (IDP-forming) (MNXR59181_i), EC 6.2.1.4
   H(+) + phosphate + IDP + succinyl-CoA(5-) <=> CoA + succinate(2-) + ITP(3-)  (intracellular)
   Genes: HICON_01000 or HICON_01010

17. Succinate:CoA ligase (ADP-forming) (MNXR4958_i), EC 6.2.1.4, 6.2.1.5
   ADP + phosphate + succinyl-CoA(5-) <=> CoA + succinate(2-) + ATP  (intracellular)
   Genes: HICON_01000 or HICON_01010

18. Succinate:CoA ligase (GDP-forming) (MNXR55927_i), EC 6.2.1.4
   H(+) + CoA + succinate(2-) + GTP <=> GDP(2-) + phosphate + succinyl-CoA(5-)  (intracellular)
   Genes: HICON_01000 or HICON_01010

19. Succinate:ubiquinone oxidoreductase (MNXR35686_i), EC 1.3.5.1
   succinate(2-) + Ubiquinone <=> Ubiquinol + fumarate(2-)  (intracellular)
   Genes: HICON_05690 or HICON_05700 or HICON_05710 or HICON_05720

20. acetyl-CoA:oxaloacetate C-acetyltransferase (thioester-hydrolysing) (MNXR1298_i), EC 2.3.3.1, 2.3.3.3, 4.1.3.7
   H2O + acetyl-CoA(4-) + oxaloacetate <=> H(+) + CoA + citrate  (intracellular)
   Genes: HICON_03070 or HICON_03080 or HICON_03090

21. acetyl-CoA:oxaloacetate C-acetyltransferase [(pro-S)-carboxymethyl-forming, ADP-phosphorylating] (MNXR389_i), EC 2.3.3.8, 4.1.3.6
   CoA + citrate + ATP <=> acetyl-CoA(4-) + oxaloacetate + ADP + phosphate  (intracellular)
   Genes: HICON_03070 or HICON_03080 or HICON_03090

22. citrate hydro-lyase (cis-aconitate-forming) (MNXR443_i), EC 4.2.1.3, 4.2.1.4
   H2O + cis-aconitate(3-) <=> citrate  (intracellular)

Genes: HICON_14680, HICON_00170, HICON_00180, HICON_06610, HICON_14660, HICON_14670, HICON_14390, HICON_14400, HICON_05950, HICON_00690, MetaCyc_GJ9O_318_MONOMER, MetaCyc_GJ9O_1680_MONOMER, HICON_01000, HICON_01010, HICON_17150, MetaCyc_GJ9O_1456_MONOMER, HICON_00870, MetaCyc_GJ9O_1698_MONOMER, HICON_12950, HICON_05690, HICON_05700, HICON_05710, HICON_05720, HICON_03070, HICON_03080, HICON_03090